Pyrimidine catabolism in Aggregatibacter aphrophilus NJ8700
Subsystem of Aggregatibacter aphrophilus NJ8700 (cgj-tang/MAMBO_MCMC_run), a genome-scale metabolic model of Aggregatibacter aphrophilus NJ8700. It holds 3 reactions and 3 genes.
The model file names no subsystems; reactions are grouped by the subsystem or pathway that their identifiers have in BiGG, VMH, KEGG or MetaCyc, so a group may be only a fragment of its pathway.

1. dCTP aminohydrolase (dUMP-forming) (DCTPAH)
   dCTP + 2 H2O => dUMP + Ammonium + Diphosphate  (cytosol)
   Genes: g.2675.peg.1495 [g170]

2. 5-Methylcytosine aminohydrolase (MCSNAH1r), EC 3.5.4.1
   5-Methylcytosine + H2O + H+ => Ammonium + Thymine  (cytosol)
   Genes: g.2675.peg.424 [g161]

3. P1,P4-Bis(5-nucleosyl)-tetraphosphate nucleotidohydrolase (UP4GH), EC 3.6.1.17
   H2O + P1,P4-Bis(5-uridyl) tetraphosphate; UppppU <=> 2 H+ + UMP + UTP  (cytosol)
   Genes: g.2675.peg.226 [g603]